One subsystem of ecModel (SysBioChalmers/EnzymeConstrained_humanModels), a genome-scale metabolic model of Homo sapiens: 90 reactions and 31 genes.

1. HMR_4089, EC 1.1.1.38, 1.1.1.40
   malate + NADP+ → CO2 + H+ + NADPH + pyruvate  (cytosol)
   Genes: RWDD2A

2. (reversible) (No1)
   H+ [cytosol] + NADH [cytosol] + pyruvate [cytosol] + 1.8519e-07 prot_Q86WU2 [extracellular] → D-lactate [cytosol] + NAD+ [cytosol]
   Genes: LDHD

3. (arm)
   D-lactate [cytosol] + 2 ferricytochrome C [mitochondria] → pmet_HMR_3859 [cytosol]
   Genes: LDHD or CYB5D1

4. (No1)
   pmet_HMR_3859 [cytosol] + 1.8519e-07 prot_Q86WU2 [extracellular] → 2 ferrocytochrome C [mitochondria] + 2 H+ [cytosol] + pyruvate [cytosol]
   Genes: LDHD

5. (No2)
   pmet_HMR_3859 [cytosol] + 1.8519e-07 prot_Q6P9G0 [extracellular] → 2 ferrocytochrome C [mitochondria] + 2 H+ [cytosol] + pyruvate [cytosol]
   Genes: CYB5D1

6. (No1)
   D-lactate [cytosol] + NAD+ [cytosol] + 1.8519e-07 prot_Q86WU2 [extracellular] → H+ [cytosol] + NADH [cytosol] + pyruvate [cytosol]
   Genes: LDHD

7. (arm)
   acetaldehyde + H2O + NAD+ → pmet_HMR_1568  (cytosol)
   Genes: ALDH3B1 or ALDH3A1

8. (No1)
   6.132e-06 prot_P43353 [extracellular] + pmet_HMR_1568 [cytosol] → acetate [cytosol] + H+ [cytosol] + NADH [cytosol]
   Genes: ALDH3B1

9. (No2)
   6.132e-06 prot_P30838 [extracellular] + pmet_HMR_1568 [cytosol] → acetate [cytosol] + H+ [cytosol] + NADH [cytosol]
   Genes: ALDH3A1

10. (No1)
   malate [mitochondria] + NAD+ [mitochondria] + 5.0505e-06 prot_P23368 [extracellular] → CO2 [mitochondria] + H+ [mitochondria] + NADH [mitochondria] + pyruvate [mitochondria]
   Genes: ME2

11. (No1)
   ATP [mitochondria] + H+ [mitochondria] + HCO3- [mitochondria] + pyruvate [mitochondria] + 0.00099206 prot_P11498 [extracellular] → ADP [mitochondria] + OAA [mitochondria] + Pi [mitochondria]
   Genes: PC

12. (No1)
   GTP [mitochondria] + OAA [mitochondria] + 5.144e-06 prot_Q16822 [extracellular] → CO2 [mitochondria] + GDP [mitochondria] + PEP [mitochondria]
   Genes: PCK2

13. (No1)
   H+ [mitochondria] + NADH [mitochondria] + pyruvate [mitochondria] + 1.0046e-06 prot_P00338 [extracellular] → L-lactate [mitochondria] + NAD+ [mitochondria]
   Genes: LDHA

14. (reversible) (No1)
   L-lactate [mitochondria] + NAD+ [mitochondria] + 4.6296e-06 prot_P00338 [extracellular] → H+ [mitochondria] + NADH [mitochondria] + pyruvate [mitochondria]
   Genes: LDHA

15. (No1)
   malate [mitochondria] + NADP+ [mitochondria] + 5.0505e-06 prot_P23368 [extracellular] → CO2 [mitochondria] + H+ [mitochondria] + NADPH [mitochondria] + pyruvate [mitochondria]
   Genes: ME2

16. (arm)
   CDP + PEP → pmet_HMR_4193  (cytosol)
   Genes: PKM or PKLR

17. (No1)
   2.3501e-07 prot_P14618 [extracellular] + pmet_HMR_4193 [cytosol] → CTP [cytosol] + pyruvate [cytosol]
   Genes: PKM

18. (No2)
   2.3501e-07 prot_P30613 [extracellular] + pmet_HMR_4193 [cytosol] → CTP [cytosol] + pyruvate [cytosol]
   Genes: PKLR

19. (arm)
   H2O + lactaldehyde + NAD+ → pmet_HMR_8506  (mitochondria)
   Genes: ALDH3A2 or ALDH2 or ALDH1B1 or ALDH9A1 or ALDH7A1

20. (No1)
   7.9365e-05 prot_P51648 [extracellular] + pmet_HMR_8506 [mitochondria] → H+ [mitochondria] + L-lactate [mitochondria] + NADH [mitochondria]
   Genes: ALDH3A2

21. (No2)
   7.9365e-05 prot_P05091 [extracellular] + pmet_HMR_8506 [mitochondria] → H+ [mitochondria] + L-lactate [mitochondria] + NADH [mitochondria]
   Genes: ALDH2

22. (No3)
   7.9365e-05 prot_P30837 [extracellular] + pmet_HMR_8506 [mitochondria] → H+ [mitochondria] + L-lactate [mitochondria] + NADH [mitochondria]
   Genes: ALDH1B1

23. (No4)
   7.9365e-05 prot_P49189 [extracellular] + pmet_HMR_8506 [mitochondria] → H+ [mitochondria] + L-lactate [mitochondria] + NADH [mitochondria]
   Genes: ALDH9A1

24. (No5)
   7.9365e-05 prot_P49419 [extracellular] + pmet_HMR_8506 [mitochondria] → H+ [mitochondria] + L-lactate [mitochondria] + NADH [mitochondria]
   Genes: ALDH7A1

25. (arm)
   (R)-S-lactoylglutathione + H2O → pmet_HMR_8511  (mitochondria)
   Genes: HAGH or HAGHL

26. (No1)
   1.5964e-07 prot_Q16775 [extracellular] + pmet_HMR_8511 [mitochondria] → D-lactate [mitochondria] + GSH [mitochondria]
   Genes: HAGH

27. (No2)
   1.5964e-07 prot_Q6PII5 [extracellular] + pmet_HMR_8511 [mitochondria] → D-lactate [mitochondria] + GSH [mitochondria]
   Genes: HAGHL

28. (No1)
   DHAP [cytosol] + 4.085e-05 prot_Q13825 [extracellular] → methylglyoxal [cytosol] + Pi [cytosol]
   Genes: AUH

29. (arm)
   GSH + methylglyoxal → pmet_HMR_3853  (cytosol)
   Genes: GLO1 or GLOD4

30. (No1)
   pmet_HMR_3853 [cytosol] + 2.4582e-07 prot_Q04760 [extracellular] → (R)-S-lactoylglutathione [cytosol]
   Genes: GLO1

31. (arm)
   (R)-S-lactoylglutathione + H2O → pmet_HMR_3857  (cytosol)
   Genes: HAGH or HAGHL

32. (No1)
   pmet_HMR_3857 [cytosol] + 1.5964e-07 prot_Q16775 [extracellular] → D-lactate [cytosol] + GSH [cytosol]
   Genes: HAGH

33. (reversible) (arm)
   D-lactaldehyde + GSH + NAD+ → pmet_HMR_8502_REV  (cytosol)
   Genes: ADHFE1 or ADH6 or ADH5 or ADH4

34. (reversible) (No1)
   0.0064977 prot_Q8IWW8 [extracellular] + pmet_HMR_8502_REV [cytosol] → (R)-S-lactoylglutathione [cytosol] + H+ [cytosol] + NADH [cytosol]
   Genes: ADHFE1

35. (arm)
   (R)-S-lactoylglutathione + H+ + NADH → pmet_HMR_8502  (cytosol)
   Genes: ADHFE1 or ADH6 or ADH5 or ADH4

36. (No1)
   0.0064977 prot_Q8IWW8 [extracellular] + pmet_HMR_8502 [cytosol] → D-lactaldehyde [cytosol] + GSH [cytosol] + NAD+ [cytosol]
   Genes: ADHFE1

37. (arm)
   D-lactaldehyde + H2O + NAD+ → pmet_HMR_8504  (cytosol)
   Genes: ALDH3A2 or ALDH2 or ALDH1B1 or ALDH9A1 or ALDH7A1

38. (No1)
   7.9365e-05 prot_P51648 [extracellular] + pmet_HMR_8504 [cytosol] → D-lactate [cytosol] + H+ [cytosol] + NADH [cytosol]
   Genes: ALDH3A2

39. (No2)
   7.9365e-05 prot_P05091 [extracellular] + pmet_HMR_8504 [cytosol] → D-lactate [cytosol] + H+ [cytosol] + NADH [cytosol]
   Genes: ALDH2

40. (No3)
   7.9365e-05 prot_P30837 [extracellular] + pmet_HMR_8504 [cytosol] → D-lactate [cytosol] + H+ [cytosol] + NADH [cytosol]
   Genes: ALDH1B1

41. (No4)
   7.9365e-05 prot_P49189 [extracellular] + pmet_HMR_8504 [cytosol] → D-lactate [cytosol] + H+ [cytosol] + NADH [cytosol]
   Genes: ALDH9A1

42. (No5)
   7.9365e-05 prot_P49419 [extracellular] + pmet_HMR_8504 [cytosol] → D-lactate [cytosol] + H+ [cytosol] + NADH [cytosol]
   Genes: ALDH7A1

43. (arm)
   D-lactaldehyde + H+ + NADPH → pmet_HMR_8509  (cytosol)
   Genes: AKR7A2 or AKR1B1 or AKR1A1

44. (No1)
   1.5518e-06 prot_O43488 [extracellular] + pmet_HMR_8509 [cytosol] → NADP+ [cytosol] + propane-1,2-diol [cytosol]
   Genes: AKR7A2

45. (arm)
   NAD+ + propane-1,2-diol → pmet_HMR_8507  (cytosol)
   Genes: ADHFE1 or ADH6 or PTGR3 or ADH5 or ADH4

46. (No1)
   0.0064977 prot_Q8IWW8 [extracellular] + pmet_HMR_8507 [cytosol] → D-lactaldehyde [cytosol] + H+ [cytosol] + NADH [cytosol]
   Genes: ADHFE1

47. (No2)
   0.00038742 prot_P28332 [extracellular] + pmet_HMR_8507 [cytosol] → D-lactaldehyde [cytosol] + H+ [cytosol] + NADH [cytosol]
   Genes: ADH6

48. (No3)
   0.00057249 prot_Q8N4Q0 [extracellular] + pmet_HMR_8507 [cytosol] → D-lactaldehyde [cytosol] + H+ [cytosol] + NADH [cytosol]
   Genes: PTGR3

49. (No4)
   1.5288e-07 prot_P11766 [extracellular] + pmet_HMR_8507 [cytosol] → D-lactaldehyde [cytosol] + H+ [cytosol] + NADH [cytosol]
   Genes: ADH5

50. (No5)
   0.00038742 prot_P08319 [extracellular] + pmet_HMR_8507 [cytosol] → D-lactaldehyde [cytosol] + H+ [cytosol] + NADH [cytosol]
   Genes: ADH4

51. (arm)
   NAD+ + propane-1,2-diol → pmet_HMR_8508  (cytosol)
   Genes: ADHFE1 or ADH6 or PTGR3 or ADH5 or ADH4

52. (No1)
   0.0064977 prot_Q8IWW8 [extracellular] + pmet_HMR_8508 [cytosol] → H+ [cytosol] + lactaldehyde [cytosol] + NADH [cytosol]
   Genes: ADHFE1

53. (arm)
   H+ + lactaldehyde + NADPH → pmet_HMR_3855  (cytosol)
   Genes: AKR1B1 or AKR1B10

54. (No1)
   1.9425e-06 prot_P15121 [extracellular] + pmet_HMR_3855 [cytosol] → NADP+ [cytosol] + propane-1,2-diol [cytosol]
   Genes: AKR1B1

55. (No2)
   1.5518e-06 prot_O60218 [extracellular] + pmet_HMR_3855 [cytosol] → NADP+ [cytosol] + propane-1,2-diol [cytosol]
   Genes: AKR1B10

56. (arm)
   H2O + lactaldehyde + NAD+ → pmet_HMR_8503  (cytosol)
   Genes: ALDH3B1 or ALDH3A2 or ALDH3A1 or ALDH9A1 or ALDH7A1

57. (No1)
   6.132e-06 prot_P43353 [extracellular] + pmet_HMR_8503 [cytosol] → H+ [cytosol] + L-lactate [cytosol] + NADH [cytosol]
   Genes: ALDH3B1

58. (arm)
   2 ferricytochrome C [mitochondria] + L-lactate [cytosol] → pmet_HMR_8514 [mitochondria]
   Genes: LDHD or CYB5D1

59. (No1)
   0.0023803 prot_Q86WU2 [extracellular] + pmet_HMR_8514 [mitochondria] → 2 ferrocytochrome C [mitochondria] + 2 H+ [cytosol] + pyruvate [cytosol]
   Genes: LDHD

60. (No2)
   0.0023803 prot_Q6P9G0 [extracellular] + pmet_HMR_8514 [mitochondria] → 2 ferrocytochrome C [mitochondria] + 2 H+ [cytosol] + pyruvate [cytosol]
   Genes: CYB5D1

61. (No2)
   7.9365e-05 prot_P51648 [extracellular] + pmet_HMR_8503 [cytosol] → H+ [cytosol] + L-lactate [cytosol] + NADH [cytosol]
   Genes: ALDH3A2

62. (No3)
   6.132e-06 prot_P30838 [extracellular] + pmet_HMR_8503 [cytosol] → H+ [cytosol] + L-lactate [cytosol] + NADH [cytosol]
   Genes: ALDH3A1

63. (No4)
   7.9365e-05 prot_P49189 [extracellular] + pmet_HMR_8503 [cytosol] → H+ [cytosol] + L-lactate [cytosol] + NADH [cytosol]
   Genes: ALDH9A1

64. (No5)
   7.9365e-05 prot_P49419 [extracellular] + pmet_HMR_8503 [cytosol] → H+ [cytosol] + L-lactate [cytosol] + NADH [cytosol]
   Genes: ALDH7A1

65. (No2)
   0.00038742 prot_P28332 [extracellular] + pmet_HMR_8508 [cytosol] → H+ [cytosol] + lactaldehyde [cytosol] + NADH [cytosol]
   Genes: ADH6

66. (No3)
   0.00057249 prot_Q8N4Q0 [extracellular] + pmet_HMR_8508 [cytosol] → H+ [cytosol] + lactaldehyde [cytosol] + NADH [cytosol]
   Genes: PTGR3

67. (No4)
   1.5288e-07 prot_P11766 [extracellular] + pmet_HMR_8508 [cytosol] → H+ [cytosol] + lactaldehyde [cytosol] + NADH [cytosol]
   Genes: ADH5

68. (No5)
   0.00038742 prot_P08319 [extracellular] + pmet_HMR_8508 [cytosol] → H+ [cytosol] + lactaldehyde [cytosol] + NADH [cytosol]
   Genes: ADH4

69. (No2)
   1.9425e-06 prot_P15121 [extracellular] + pmet_HMR_8509 [cytosol] → NADP+ [cytosol] + propane-1,2-diol [cytosol]
   Genes: AKR1B1

70. (No3)
   2.0276e-05 prot_P14550 [extracellular] + pmet_HMR_8509 [cytosol] → NADP+ [cytosol] + propane-1,2-diol [cytosol]
   Genes: AKR1A1

71. (No2)
   3.1281e-05 prot_P28332 [extracellular] + pmet_HMR_8502 [cytosol] → D-lactaldehyde [cytosol] + GSH [cytosol] + NAD+ [cytosol]
   Genes: ADH6

72. (No3)
   5.4466e-07 prot_P11766 [extracellular] + pmet_HMR_8502 [cytosol] → D-lactaldehyde [cytosol] + GSH [cytosol] + NAD+ [cytosol]
   Genes: ADH5

73. (No4)
   3.1281e-05 prot_P08319 [extracellular] + pmet_HMR_8502 [cytosol] → D-lactaldehyde [cytosol] + GSH [cytosol] + NAD+ [cytosol]
   Genes: ADH4

74. (reversible) (No2)
   0.00038742 prot_P28332 [extracellular] + pmet_HMR_8502_REV [cytosol] → (R)-S-lactoylglutathione [cytosol] + H+ [cytosol] + NADH [cytosol]
   Genes: ADH6

75. (reversible) (No3)
   1.5288e-07 prot_P11766 [extracellular] + pmet_HMR_8502_REV [cytosol] → (R)-S-lactoylglutathione [cytosol] + H+ [cytosol] + NADH [cytosol]
   Genes: ADH5

76. (reversible) (No4)
   0.00038742 prot_P08319 [extracellular] + pmet_HMR_8502_REV [cytosol] → (R)-S-lactoylglutathione [cytosol] + H+ [cytosol] + NADH [cytosol]
   Genes: ADH4

77. (No2)
   pmet_HMR_3857 [cytosol] + 1.5964e-07 prot_Q6PII5 [extracellular] → D-lactate [cytosol] + GSH [cytosol]
   Genes: HAGHL

78. (No2)
   pmet_HMR_3853 [cytosol] + 2.4582e-07 prot_Q9HC38 [extracellular] → (R)-S-lactoylglutathione [cytosol]
   Genes: GLOD4

79. (arm)
   H+ + methylglyoxal + NADH → pmet_HMR_3854  (cytosol)
   Genes: AKR1B1 or AKR1B10

80. (No1)
   0.00064599 prot_P15121 [extracellular] + pmet_HMR_3854 [cytosol] → lactaldehyde [cytosol] + NAD+ [cytosol]
   Genes: AKR1B1

81. (No2)
   5.4466e-07 prot_O60218 [extracellular] + pmet_HMR_3854 [cytosol] → lactaldehyde [cytosol] + NAD+ [cytosol]
   Genes: AKR1B10

82. (arm)
   H+ + methylglyoxal + NADPH → pmet_HMR_8497  (cytosol)
   Genes: AKR7A2 or AKR1B1 or AKR1A1

83. (No1)
   1.5518e-06 prot_O43488 [extracellular] + pmet_HMR_8497 [cytosol] → hydroxyacetone [cytosol] + NADP+ [cytosol]
   Genes: AKR7A2

84. (arm)
   H+ + hydroxyacetone + NADPH → pmet_HMR_8500  (cytosol)
   Genes: AKR7A2 or AKR1B1 or AKR1A1

85. (No1)
   1.5518e-06 prot_O43488 [extracellular] + pmet_HMR_8500 [cytosol] → NADP+ [cytosol] + propane-1,2-diol [cytosol]
   Genes: AKR7A2

86. (No2)
   1.9425e-06 prot_P15121 [extracellular] + pmet_HMR_8500 [cytosol] → NADP+ [cytosol] + propane-1,2-diol [cytosol]
   Genes: AKR1B1

87. (No3)
   4.2735e-05 prot_P14550 [extracellular] + pmet_HMR_8500 [cytosol] → NADP+ [cytosol] + propane-1,2-diol [cytosol]
   Genes: AKR1A1

88. (No2)
   0.00064599 prot_P15121 [extracellular] + pmet_HMR_8497 [cytosol] → hydroxyacetone [cytosol] + NADP+ [cytosol]
   Genes: AKR1B1

89. (No3)
   4.2735e-05 prot_P14550 [extracellular] + pmet_HMR_8497 [cytosol] → hydroxyacetone [cytosol] + NADP+ [cytosol]
   Genes: AKR1A1

90. (No1)
   H+ [cytosol] + methylglyoxal [cytosol] + NADPH [cytosol] + 3.3029e-06 prot_Q9UBQ7 [extracellular] → D-lactaldehyde [cytosol] + NADP+ [cytosol]
   Genes: GRHPR

Subsystem: Pyruvate metabolism